AGORA2 Klebsiella pneumoniae 540 1460: Exchange and demand reactions
Organism: Klebsiella pneumoniae 540 1460
2 reactions.

Boundary reactions, cytoplasm, leaves the system: N-Methyl-2-oxoglutaramate.

Boundary reactions, extracellular, both ways: mucolactone.